Vitamin B2 metabolism in Escherichia coli O103H25 str NIPH 11060424
Subsystem of AGORA2 Escherichia coli O103H25 str NIPH 11060424, a genome-scale metabolic model of Escherichia coli O103H25 str NIPH 11060424, version 2.01. It holds 15 reactions and 20 genes.

reaction | equation | compartment | EC | gene rule | PMID
3,4-Dihydroxy-2-butanone-4-phosphate synthase | D-ribulose 5-phosphate(2-) → 3,4-dihydroxy-2-butanone 4-phosphate + Formate + H+ | cytosol | 4.1.99.12 | 1101440.4.3361_6.peg | -
riboflavin synthase | 4-(1-D-Ribitylamino)-5-aminouracil + 3,4-dihydroxy-2-butanone 4-phosphate → 6,7-Dimethyl-8-(1-D-ribityl)lumazine + 2 H2O + phosphate | cytosol | 2.5.1.9 | 1101440.4.411_8.peg | -
riboflavin synthase | 2 6,7-Dimethyl-8-(1-D-ribityl)lumazine → 4-(1-D-Ribitylamino)-5-aminouracil + Riboflavin | cytosol | 2.5.1.9 | 1101440.4.1671_10.peg | -
Riboflavin Kinase | ATP + Riboflavin → ADP + FMN + H+ | cytosol | 2.7.1.26 | 1101440.4.17_19_17.peg | -
Acid Phosphatase (FMN) | FMN + H2O → phosphate + Riboflavin | cytosol | 3.1.3.2 | WP_000114234.1 | -
FMN Adenylyltransferase | ATP + FMN + H+ → FAD + Diphosphate | cytosol | 2.7.7.2 | 1101440.4.17_19_17.peg | -
FMN reductase | FMN + H+ + NADH → Reduced FMN + NAD+ | cytosol | 1.5.1.29 | WP_001028095.1 or M3E_RS0105000 | -
diaminohydroxyphosphoribosylaminopryrimidine deaminase (25drapp) | 2,5-Diamino-6-(ribosylamino)-4-(3H)-pyrimidinone 5-phosphate + H2O + H+ → 5-Amino-6-(5-phosphoribosylamino)uracil + Ammonium | cytosol | 3.5.4.26 | 1101440.4.410_2_5.peg | -
5-amino-6-(5-phosphoribosylamino)uracil reductase | 5-Amino-6-(5-phosphoribosylamino)uracil + H+ + NADPH → 5-Amino-6-(5-phosphoribitylamino)uracil + NADP+ | cytosol | 1.1.1.193 | 1101440.4.410_2_5.peg | -
pyrimidine phosphatase | 5-Amino-6-(5-phosphoribitylamino)uracil + H2O → 4-(1-D-Ribitylamino)-5-aminouracil + phosphate | cytosol | 3.1.3.- | WP_001307855.1 | -
Ferroxidase | 4 Fe2+ + 4 H+ + O2 → 4 Fe3+ + 2 H2O | cytosol | 1.16.3.1 | M3E_RS0104360 | -
GTP cyclohydrolase II | GTP + 3 H2O → 2,5-Diamino-6-hydroxy-4-(5-phosphoribosylamino)-pyrimidine + Formate + 2 H+ + Diphosphate | cytosol | 3.5.4.25 | 1101440.4.1347.peg | -
diaminohydroxyphosphoribosylaminopyrimidine deaminase | 2,5-Diamino-6-hydroxy-4-(5-phosphoribosylamino)-pyrimidine + H2O + H+ → 5-Amino-6-(5-phosphoribosylamino)uracil + Ammonium | cytosol | 3.5.4.26 | (M3E_RS0101950 and M3E_RS0101950) or (WP_001295158.1 or M3E_RS0125360 or M3E_RS0116055) | -
GTP diphosphokinase | ATP + GTP → AMP + Guanosine 3-diphosphate 5-triphosphate + H+ | cytosol | 2.7.6.5 | M3E_RS0115505 or M3E_RS0121215 or WP_000226815.1 | -
5-Nucleotidase (dTMP) | H2O + NMN → phosphate + N-Ribosylnicotinamide | cytosol | 3.1.3.35, 3.1.3.5, 3.1.3.89 | M3E_RS0102295 or M3E_RS0122670 | -